Transport [c, gm] in Saccharomyces cerevisiae S288C
Subsystem of Model Exported from COBRA Toolbox (hongzhonglu/yeast_GEM_multi_omics_analysis), a genome-scale metabolic model of Saccharomyces cerevisiae S288C. It holds 6 reactions.

reaction | equation | compartment | EC | gene rule | PMID
H2O transport, cytoplasm-Golgi membrane | H2O (s_0803) ⇌ H2O (s_2994) | cytoplasm | - | - | -
phosphate transport, cytoplasm-Golgi membrane | phosphate (s_1322) ⇌ phosphate (s_2995) | cytoplasm | - | - | -
H+ transport, cytoplasm-Golgi membrane | H+ (s_0794) ⇌ H+ (s_3146) | cytoplasm | - | - | -
carbon dioxide transport, cytoplasm-Golgi membrane | CO2 (s_0456) ⇌ CO2 (s_3147) | cytoplasm | - | - | -
ATP transport, cytoplasm-Golgi membrane | ATP (s_0434) ⇌ ATP (s_3359) | cytoplasm | - | - | -
ADP transport, cytoplasm-Golgi membrane | ADP (s_0394) ⇌ ADP (s_3360) | cytoplasm | - | - | -